One subsystem of 1496.3077.PATRIC.KEGGprot.bhi (csbl/cdifficile_diet_interactions), a genome-scale metabolic model of an organism or community that the file does not name: 4 reactions and 4 genes.
The model file names no subsystems; reactions are grouped by the subsystem or pathway that their identifiers have in BiGG, VMH, KEGG or MetaCyc, so a group may be only a fragment of its pathway.
The model names genes by KEGG entries, such as btrh:F543_17070. These are probably homologs, not this organism's own genes.

- kdo2-lipid a + ACP <-> Lauroyl-KDO2-lipid IV(A) + Myristoyl-ACP in the cytosol. Endotoxin Synthesis (myristoyl transferase) (EC 2.3.1.-), encoded by btrh:F543_17070.
- 3-Deoxy-D-manno-octulosonate8-phosphate + H2O -> KDO + Phosphate in the cytosol. 3-Deoxy-Manno-Octulosonate-8-Phosphatase (EC 3.1.3.45), encoded by era:ERE_05920.
- CTP + KDO -> CMP-KDO + PPi + H+ in the cytosol. CTP:3-deoxy-D-manno-octulosonate cytidylyltransferase (EC 2.7.7.38), encoded by cmed:FE773_05215.
- UDP-2,3-bis(3-hydroxytetradecanoyl)glucosamine + Lipid X <-> Lipid A disaccharide + UDP in the cytosol. Udp-2,3-Bis(3-Hydroxytetradecanoyl)Glucosamine:2,3-Bis-(3-Hydroxytetradecanoyl)-Alpha-D-Glucosaminyl-1-Phosphate 2,3-Bis(3-Hydroxytetradecanoyl)-Glucosaminyltransferase (EC 2.4.1.182), encoded by bacc:BRDCF_p905.

Subsystem: Lipopolysaccharide biosynthesis